Ubiquinone and other terpenoid-quinone biosynthesis in Microcystis aeruginosa PCC 7941
Subsystem of Microcystis_aeruginosa_PCC_7941_net_KBase_model (jackmeersman/ComputationalBiologyResearch), a genome-scale metabolic model of Microcystis aeruginosa PCC 7941. It holds 17 reactions and 20 genes.
The model file names no subsystems; reactions are grouped by the subsystem or pathway that their identifiers have in BiGG, VMH, KEGG or MetaCyc, so a group may be only a fragment of its pathway.

- 1-4-Dihydroxy-2-naphthoate + Phytyl diphosphate -> CO2 + PPi + 2 H+ + Demethylphylloquinone in the cytosol_0. rxn04673 (EC 2.5.1.-), encoded by kb|g.26112.CDS.1865.
- S-Adenosyl-L-methionine + Demethylphylloquinone -> S-Adenosyl-homocysteine + H+ + Vitamin K1 in the cytosol_0. rxn04674 (EC 2.1.1.163), encoded by ((kb|g.26112.CDS.3370)) or ((kb|g.26112.CDS.3370)).
- S-Adenosyl-L-methionine + 2-Octaprenyl-6-methoxy-1,4-benzoquinone -> S-Adenosyl-homocysteine + H+ + 2-Octaprenyl-3-methyl-6-methoxy-1,4-benzoquinone in the cytosol_0. rxn03397_c0 (EC 2.1.1.201), encoded by kb|g.26112.CDS.3370.
- NADPH + H+ + O2 + 2-Octaprenyl-3-methyl-6-methoxy-1,4-benzoquinone -> NADP + H2O + 2-Octaprenyl-3-methyl-5-hydroxy-6-methoxy-1,4-benzoquinone in the cytosol_0. 2 Octaprenyl 3 methyl 6 methoxy 1 4 benzoquinone NADPH2 oxygen oxidoreductase (EC 1.14.13.-), encoded by unknown gene.
- 2-Octaprenyl-3-methyl-5-hydroxy-6-methoxy-1,4-benzoquinone + S-Adenosyl-L-methionine -> S-Adenosyl-homocysteine + H+ + Ubiquinone-8 in the cytosol_0. 3-demethylubiquinone-9 3-o-methyltransferase (EC 2.1.1.64), encoded by unknown gene.
- 2-Oxoglutarate + L-Tyrosine <-> L-Glutamate + p-hydroxyphenylpyruvate in the cytosol_0. L-Tyrosine:2-oxoglutarate aminotransferase (EC 2.6.1.1, 2.6.1.5, 2.6.1.57), encoded by ((kb|g.26112.CDS.2069 or kb|g.26112.CDS.1232 or kb|g.26112.CDS.656 or kb|g.26112.CDS.1768 or kb|g.26112.CDS.1834)) or ((kb|g.26112.CDS.1710)).
- O2 + p-hydroxyphenylpyruvate <-> CO2 + Homogentisate in the cytosol_0. 4 Hydroxyphenylpyruvate oxygen oxidoreductase hydroxylating decarboxylating (EC 1.13.11.27), encoded by ((kb|g.26112.CDS.1657)) or ((kb|g.26112.CDS.1657)).
- Chorismate <-> Isochorismate in the cytosol_0. Chorismate hydroxymutase (EC 5.4.4.2, 5.4.99.6), encoded by ((kb|g.26112.CDS.1163)) or ((kb|g.26112.CDS.1163)) or ((kb|g.26112.CDS.1163)).
- 2-Oxoglutarate + H+ + Isochorismate -> CO2 + 2-Succinyl-5-enolpyruvyl-6-hydroxy-3-cyclohexene-1-carboxylate in the cytosol_0. 2 succinyl 5 enolpyruvyl 6 hydroxy 3 cyclohexene 1 carboxylate synthase (EC 2.2.1.9), encoded by kb|g.26112.CDS.514.
- 2-Succinyl-5-enolpyruvyl-6-hydroxy-3-cyclohexene-1-carboxylate -> SHCHC + Pyruvate in the cytosol_0. 2-succinyl-6-hydroxy-2,4-cyclohexadiene-1-carboxylate synthase (EC 4.2.99.20), encoded by unknown gene.
- SHCHC -> H2O + Succinylbenzoate in the cytosol_0. 1R 6R 6 hydroxy 2 succinylcyclohexa 2 4 diene 1 carboxylate hydrolyase 2 succinylbenzoate forming (EC 4.2.1.113), encoded by kb|g.26112.CDS.141.
- ATP + CoA + Succinylbenzoate -> PPi + AMP + H+ + Succinylbenzoyl-CoA in the cytosol_0. O-Succinylbenzoate:CoA ligase (AMP-forming) (EC 6.2.1.26), encoded by kb|g.26112.CDS.3.
- H+ + Succinylbenzoyl-CoA -> H2O + 1,4-Dihydroxy-2-naphthoyl-CoA in the cytosol_0. 4 2 carboxyphenyl 4 oxobutanoyl CoA dehydratase cyclizing (EC 4.1.3.36), encoded by kb|g.26112.CDS.975.
- 4-Hydroxybenzoate + Farnesylfarnesylgeraniol -> 3-Octaprenyl-4-hydroxybenzoate + H+ + PPi in the cytosol_0. all trans octaprenyl diphosphate 4 hydroxybenzoate 3 octaprenyltransferase (EC 2.5.1.-, 2.5.1.39), encoded by unknown gene.
- H+ + 3-Octaprenyl-4-hydroxybenzoate -> CO2 + 2-Octaprenylphenol in the cytosol_0. 3 octaprenyl 4 hydroxybenzoate carboxy lyase (EC 4.1.1.-), encoded by ((kb|g.26112.CDS.4314)) or ((kb|g.26112.CDS.2306)).
- NADPH + O2 + H+ + 2-Octaprenylphenol -> H2O + NADP + 2-Octaprenyl-6-hydroxyphenol in the cytosol_0. rxn03394 (EC 1.14.13.-), encoded by kb|g.26112.CDS.2054 or kb|g.26112.CDS.2189 or kb|g.26112.CDS.1021 or kb|g.26112.CDS.4410.
- 2-Octaprenyl-6-hydroxyphenol + S-Adenosyl-L-methionine -> 2-Octaprenyl-6-methoxyphenol + H+ + S-Adenosyl-homocysteine in the cytosol_0. S adenosyl L methionine 3 all trans octaprenylbenzene 1 2 diol 2 O methyltransferase (EC 2.1.1.222), encoded by unknown gene.